Model Exported from COBRA Toolbox (emilpaulitz/PCM): photorespiration
Organism: an organism or community that the file does not name
7 reactions and 17 genes.

1. (S)-malate:NAD+ oxidoreductase, EC 1.1.1.37
   NAD+ + Malate <=> NADH + Oxaloacetate + H+, proton  (chloroplast)
   Genes: LOC102586760 or LOC102594993 or LOC102598930

2. dihydrolipoylprotein:NAD+ oxidoreductase, EC 1.8.1.4
   NAD+ + (R)-N6-dihydrolipoyl-L-lysyl-(protein) <=> NADH + H+, proton + (R)-N6-lipoyl-L-lysyl-[protein]  (chloroplast)
   Genes: lcl_NW_006239023.1_prot_NP_001275291.1_12624 and (lcl_NW_006239038.1_prot_NP_001275339.1_14704 or lcl_NW_006239128.1_prot_XP_006355723.1_22089) and lcl_NW_006239325.1_prot_XP_006362496.1_30557 and lcl_NW_006239261.1_prot_XP_006361002.2_28663

3. 5,10-Methylenetetrahydrofolate:glycine hydroxymethyltransferase, EC 2.1.2.1
   H2O, water + Glycine + 5,10-Methylenetetrahydrofolate <=> Serine + 5,6,7,8-Tetrahydrofolate  (chloroplast)
   Genes: LOC102605665

4. glycerate transporter
   Glycerate [chloroplast] <=> D-glycerate [cytosol] + photorespiration exchange constraint [chloroplast]

5. glycolate transporter
   Glycolate [chloroplast] <=> Glycolate [cytosol] + photorespiration exchange constraint [chloroplast]

6. RuBisCO, EC 4.1.1.39
   O2, oxygen + Ribulose 1,5-bisphosphate + 3 rubisco carboxylation/oxygenation constraint => 2 H+, proton + 3-Phosphoglycerate + 2-Phosphoglycolate  (chloroplast)
   Genes: ((lcl_NC_008096.2_prot_YP_635647.1_30 or lcl_NC_008096.2_prot_YP_635647.1_37912) and At1g67090) or ((lcl_NC_008096.2_prot_YP_635647.1_30 or lcl_NC_008096.2_prot_YP_635647.1_37912) and At5g38410) or ((lcl_NC_008096.2_prot_YP_635647.1_30 or lcl_NC_008096.2_prot_YP_635647.1_37912) and At5g38420) or ((lcl_NC_008096.2_prot_YP_635647.1_30 or lcl_NC_008096.2_prot_YP_635647.1_37912) and At5g38430)

7. 2-phosphoglycolate phosphohydrolase, EC 3.1.3.18
   H2O, water + 2-Phosphoglycolate => Orthophosphate + Glycolate  (chloroplast)
   Genes: LOC102578665 or lcl_NW_006239078.1_prot_XP_006353265.1_18948